Nicotinate and nicotinamide metabolism in an organism or community that the file does not name
Subsystem of SRR9206036.asm1 (Gibbons-Lab/2021_microbiome_course_data), a genome-scale metabolic model of an organism or community that the file does not name. It holds 3 reactions and 1 gene.
The model file names no subsystems; reactions are grouped by the subsystem or pathway that their identifiers have in BiGG, VMH, KEGG or MetaCyc, so a group may be only a fragment of its pathway.

- L-Aspartate + NAD+ -> 2 H+ + Iminoaspartate + NADH in the cytosol. L-aspartate oxidase (EC 1.4.1.21), encoded by k141_9_229. Rhea 42440, 42441; KEGG R07410; MetaNetX MNXR96089.
- L-Aspartate + NADP+ -> 2 H+ + Iminoaspartate + NADPH in the cytosol. L-aspartate oxidase (EC 1.4.1.21), encoded by k141_9_229. Rhea 42444, 42445; KEGG R07407; MetaNetX MNXR96090.
- H+ + Nicotinate + 5-Phospho-alpha-D-ribose 1-diphosphate <-> Nicotinate D-ribonucleotide + Diphosphate in the cytosol. NAPRTase (rev) (EC 2.4.2.11), no gene assigned. Rhea 13393, 13394; MetaNetX MNXR101910.